Citric Acid Cycle in Mobiluncus mulieris ATCC 35243
Subsystem of EMBL GEMs Mobiluncus mulieris ATCC 35243, a genome-scale metabolic model of Mobiluncus mulieris ATCC 35243. It holds 9 reactions and 10 genes.
The model file names no subsystems; reactions are grouped by the subsystem or pathway that their identifiers have in BiGG, VMH, KEGG or MetaCyc, so a group may be only a fragment of its pathway.

1. Fumarase (FUM), EC 4.2.1.2
   Fumarate + H2O <=> L-Malate  (cytosol)
   Genes: WP_036342677.1

2. Malate dehydrogenase (MDH), EC 1.1.1.37
   L-Malate + NAD+ <=> H+ + NADH + Oxaloacetate  (cytosol)
   Genes: WP_004012081.1 or WP_004013028.1 or F4555_RS00920

3. Citrate synthase (CS), EC 2.3.3.3
   Acetyl-CoA + H2O + Oxaloacetate => Citrate + CoA + H+  (cytosol)
   Genes: F4555_RS08345

4. Aconitase (ACONT), EC 4.2.1.3
   Citrate <=> Isocitrate  (cytosol)
   Genes: WP_004012446.1

5. Aconitase (half-reaction B, Isocitrate hydro-lyase) (ACONTb), EC 4.2.1.3
   Cis-Aconitate + H2O <=> Isocitrate  (cytosol)
   Genes: WP_004012446.1

6. Isocitrate dehydrogenase (NADP) (ICDHyr), EC 1.1.1.42
   Isocitrate + NADP+ <=> 2-Oxoglutarate + CO2 + NADPH  (cytosol)
   Genes: WP_004017019.1

7. 2 oxoglutarate decarboxylase (OXGDC), EC 4.1.1.71
   2-Oxoglutarate + H+ => CO2 + Succinic semialdehyde  (cytosol)
   Genes: WP_004013209.1

8. Aconitase (half-reaction A, Citrate hydro-lyase) (ACONTa), EC 4.2.1.3
   Citrate <=> Cis-Aconitate + H2O  (cytosol)
   Genes: WP_004012446.1

9. Succinyl-CoA synthetase (ADP-forming) (SUCOAS), EC 6.2.1.5
   ATP + CoA + Succinate <=> ADP + Phosphate + Succinyl-CoA  (cytosol)
   Genes: WP_004012773.1 and WP_004012774.1